A KEGG organism pathway
Organism: Advenella mimigardefordensis (Prokaryotes > Bacteria > Betaproteobacteria > Advenella) (part 1 of 2)
Genes are placed on KEGG's reference pathway by orthology. The organism may not use every step.

Reaction sequence 1
(1) L-Glutamate => L-Glutamyl-tRNA(Glu). tRNA(Glu) + L-Glutamate + ATP <=> L-Glutamyl-tRNA(Glu) + Diphosphate + AMP (R05578, EC 6.1.1.17). Catalysed by glutamyl-tRNA synthetase: gltX (MIM_c29360).
(2) L-Glutamyl-tRNA(Glu) => (S)-4-Amino-5-oxopentanoate. L-Glutamyl-tRNA(Glu) + NADPH + H+ <=> (S)-4-Amino-5-oxopentanoate + tRNA(Glu) + NADP+ (R04109, EC 1.2.1.70). Catalysed by glutamyl-tRNA reductase: hemA (MIM_c37060).
(3) (S)-4-Amino-5-oxopentanoate => 5-Aminolevulinate. 5-Aminolevulinate <=> (S)-4-Amino-5-oxopentanoate (R02272, EC 5.4.3.8). Catalysed by glutamate-1-semialdehyde 2,1-aminomutase: hemL (MIM_c29610).
(4) 5-Aminolevulinate => Porphobilinogen. 2 5-Aminolevulinate <=> Porphobilinogen + 2 H2O (R00036, EC 4.2.1.24). Catalysed by porphobilinogen synthase: hemB (MIM_c38790).
(5) Porphobilinogen => Hydroxymethylbilane. 4 Porphobilinogen + H2O <=> Hydroxymethylbilane + 4 Ammonia (R00084, EC 2.5.1.61). Catalysed by hydroxymethylbilane synthase: hemC (MIM_c18320).
(6) Hydroxymethylbilane => Uroporphyrinogen III. Hydroxymethylbilane <=> Uroporphyrinogen III + H2O (R03165, EC 4.2.1.75). Catalysed by uroporphyrinogen-III synthase: MIM_c18330.
(7) Uroporphyrinogen III => Coproporphyrinogen III. Uroporphyrinogen III <=> Coproporphyrinogen III + 4 CO2 (R03197, EC 4.1.1.37). Catalysed by uroporphyrinogen decarboxylase: hemE (MIM_c07600).
(8) Coproporphyrinogen III => Protoporphyrinogen IX. Coproporphyrinogen III + 2 S-Adenosyl-L-methionine <=> Protoporphyrinogen IX + 2 CO2 + 2 L-Methionine + 2 5'-Deoxyadenosine (R06895, EC 1.3.98.3). Catalysed by oxygen-independent coproporphyrinogen III oxidase: hemN1 (MIM_c03200).
(9) Protoporphyrinogen IX => Protoporphyrin. Protoporphyrinogen IX + 3 Acceptor <=> Protoporphyrin + 3 Reduced acceptor (R12605, EC 1.3.99.-). Catalysed by protoporphyrinogen IX oxidase: MIM_c14660.
(10) Protoporphyrin => Heme. Protoporphyrin + Fe2+ <=> Heme + 2 H+ (R00310, EC 4.98.1.1). Catalysed by protoporphyrin/coproporphyrin ferrochelatase: hemH (MIM_c11530).

Reaction sequence 2
(1) Chorismate <=> 4-Hydroxybenzoate. 4-Hydroxybenzoate + Pyruvate <=> Chorismate (R01302, EC 4.1.3.40). Catalysed by chorismate lyase: MIM_c21340.
(2) 4-Hydroxybenzoate + all-trans-Polyprenyl diphosphate => 4-Hydroxy-3-polyprenylbenzoate. all-trans-Polyprenyl diphosphate + 4-Hydroxybenzoate <=> 4-Hydroxy-3-polyprenylbenzoate + Diphosphate (R05000, EC 2.5.1.39). Catalysed by 4-hydroxybenzoate polyprenyltransferase: ubiA (MIM_c06580).
(3) 4-Hydroxy-3-polyprenylbenzoate => 2-Polyprenylphenol. 2-Polyprenylphenol + CO2 <=> 4-Hydroxy-3-polyprenylbenzoate (R04985, EC 4.1.1.98). Catalysed by 4-hydroxy-3-polyprenylbenzoate decarboxylase: ubiD (MIM_c27880); flavin prenyltransferase: MIM_c05250.
(4) 2-Polyprenylphenol => 2-Polyprenyl-6-hydroxyphenol. 2-Polyprenylphenol + NADPH + H+ + Oxygen <=> 2-Polyprenyl-6-hydroxyphenol + NADP+ + H2O (R08768, EC 1.14.13.240). Catalysed by 2-polyprenylphenol 6-hydroxylase: MIM_c05420.
(5) 2-Polyprenyl-6-hydroxyphenol => 2-Polyprenyl-6-methoxyphenol. 2-Polyprenyl-6-hydroxyphenol + S-Adenosyl-L-methionine <=> 2-Polyprenyl-6-methoxyphenol + S-Adenosyl-L-homocysteine (R08769, EC 2.1.1.222). Catalysed by 2-polyprenyl-6-hydroxyphenyl methylase / 3-demethylubiquinone-9 3-methyltransferase: ubiG (MIM_c22880).
(6) 2-Polyprenyl-6-methoxyphenol => 2-Methoxy-6-all-trans-polyprenyl-1,4-benzoquinol. 2-Polyprenyl-6-methoxyphenol + Oxygen <=> 2-Methoxy-6-all-trans-polyprenyl-1,4-benzoquinol + H2O (R12658, EC 1.14.13.-). Catalysed by 2-octaprenyl-6-methoxyphenol hydroxylase: MIM_c10240.
(7) 2-Methoxy-6-all-trans-polyprenyl-1,4-benzoquinol => 5-Methoxy-2-methyl-3-(all-trans-polyprenyl)benzene-1,4-diol. S-Adenosyl-L-methionine + 2-Methoxy-6-all-trans-polyprenyl-1,4-benzoquinol <=> S-Adenosyl-L-homocysteine + 5-Methoxy-2-methyl-3-(all-trans-polyprenyl)benzene-1,4-diol (R09737, EC 2.1.1.201). Catalysed by demethylmenaquinone methyltransferase / 2-methoxy-6-polyprenyl-1,4-benzoquinol methylase: ubiE (MIM_c05690).
(8) 5-Methoxy-2-methyl-3-(all-trans-polyprenyl)benzene-1,4-diol => 3-Demethylubiquinol. 5-Methoxy-2-methyl-3-(all-trans-polyprenyl)benzene-1,4-diol + Reduced acceptor + Oxygen <=> 3-Demethylubiquinol + Acceptor + H2O (R12067, EC 1.14.99.60). Catalysed by 3-demethoxyubiquinol 3-hydroxylase: coq7 (MIM_c32620).
(9) 3-Demethylubiquinol => Ubiquinol. S-Adenosyl-L-methionine + 3-Demethylubiquinol <=> S-Adenosyl-L-homocysteine + Ubiquinol (R12657, EC 2.1.1.64). Catalysed by 2-polyprenyl-6-hydroxyphenyl methylase / 3-demethylubiquinone-9 3-methyltransferase: ubiG.

Reaction sequence 3
(1) L-Glutamyl-tRNA(Glu) => (S)-4-Amino-5-oxopentanoate. Reaction R04109 (hemA), as in step 2 of reaction sequence 1.
(2) (S)-4-Amino-5-oxopentanoate => 5-Aminolevulinate. Reaction R02272 (hemL), as in step 3 of reaction sequence 1.
(3) 5-Aminolevulinate => Porphobilinogen. Reaction R00036 (hemB), as in step 4 of reaction sequence 1.
(4) Porphobilinogen => Hydroxymethylbilane. Reaction R00084 (hemC), as in step 5 of reaction sequence 1.
(5) Hydroxymethylbilane => Uroporphyrinogen III. Reaction R03165 (MIM_c18330), as in step 6 of reaction sequence 1.
(6) Uroporphyrinogen III => Precorrin 2. 2 S-Adenosyl-L-methionine + Uroporphyrinogen III <=> 2 S-Adenosyl-L-homocysteine + Precorrin 2 (R03194, EC 2.1.1.107). Catalysed by uroporphyrin-III C-methyltransferase / precorrin-2 dehydrogenase / sirohydrochlorin ferrochelatase: cysG (MIM_c29710); uroporphyrin-III C-methyltransferase: cobA (MIM_c09460); uroporphyrin-III C-methyltransferase: MIM_c18340.
(7) Precorrin 2 => Sirohydrochlorin. Precorrin 2 + NAD+ <=> Sirohydrochlorin + NADH + H+ (R03947, EC 1.3.1.76). Catalysed by uroporphyrin-III C-methyltransferase / precorrin-2 dehydrogenase / sirohydrochlorin ferrochelatase: cysG.
(8) Sirohydrochlorin => Siroheme. Siroheme + 2 H+ <=> Fe2+ + Sirohydrochlorin (R02864, EC 4.99.1.4). Catalysed by uroporphyrin-III C-methyltransferase / precorrin-2 dehydrogenase / sirohydrochlorin ferrochelatase: cysG.

Reaction sequence 4
(1) UMP <=> UDP. ATP + UMP <=> ADP + UDP (R00158, EC 2.7.4.22). Catalysed by uridylate kinase: pyrH (MIM_c19350).
(2) UDP <=> UTP. ATP + UDP <=> ADP + UTP (R00156, EC 2.7.4.6). Catalysed by nucleoside-diphosphate kinase: ndk (MIM_c17850).
(3) UTP => CTP. ATP + UTP + Ammonia <=> ADP + Orthophosphate + CTP (R00571, EC 6.3.4.2). Catalysed by CTP synthase: pyrG (MIM_c14550). Alternatively: ATP + UTP + L-Glutamine + H2O <=> ADP + Orthophosphate + CTP + L-Glutamate (R00573, EC 6.3.4.2). Catalysed by CTP synthase: pyrG.
(4) CTP <=> CDP. ATP + CDP <=> ADP + CTP (R00570, EC 2.7.4.6). Catalysed by nucleoside-diphosphate kinase: ndk.

Reaction sequence 5
(1) L-Aspartate => Iminoaspartate. L-Aspartate + Oxygen <=> Iminoaspartate + Hydrogen peroxide (R00481, EC 1.4.3.16). Catalysed by L-aspartate oxidase: nadB (MIM_c01320).
(2) Iminoaspartate => Quinolinate. Quinolinate + 2 H2O + Orthophosphate <=> Iminoaspartate + Glycerone phosphate (R04292, EC 2.5.1.72). Catalysed by quinolinate synthase: nadA (MIM_c01330).
(3) Quinolinate => Nicotinate D-ribonucleotide. Nicotinate D-ribonucleotide + Diphosphate + CO2 <=> Quinolinate + 5-Phospho-alpha-D-ribose 1-diphosphate (R03348, EC 2.4.2.19). Catalysed by nicotinate-nucleotide pyrophosphorylase (carboxylating): nadC (MIM_c01350).
(4) Nicotinate D-ribonucleotide => Deamino-NAD+. ATP + Nicotinate D-ribonucleotide <=> Diphosphate + Deamino-NAD+ (R03005, EC 2.7.7.18). Catalysed by nicotinate-nucleotide adenylyltransferase: MIM_c23330.
(5) Deamino-NAD+ => NAD+. ATP + Deamino-NAD+ + L-Glutamine + H2O <=> AMP + Diphosphate + NAD+ + L-Glutamate (R00257, EC 6.3.5.1). Catalysed by NAD+ synthase (glutamine-hydrolysing): nadE (MIM_c21360).

Reaction sequence 6
(1) Pantothenate => D-4'-Phosphopantothenate. ATP + Pantothenate <=> ADP + D-4'-Phosphopantothenate (R03018, EC 2.7.1.33). Catalysed by type III pantothenate kinase: coaX (MIM_c06730).
(2) D-4'-Phosphopantothenate => (R)-4'-Phosphopantothenoyl-L-cysteine. CTP + D-4'-Phosphopantothenate + L-Cysteine <=> CMP + Diphosphate + (R)-4'-Phosphopantothenoyl-L-cysteine (R04231, EC 6.3.2.5). Catalysed by phosphopantothenoylcysteine decarboxylase / phosphopantothenate---cysteine ligase: coaBC (MIM_c15970).
(3) (R)-4'-Phosphopantothenoyl-L-cysteine => Pantetheine 4'-phosphate. (R)-4'-Phosphopantothenoyl-L-cysteine <=> Pantetheine 4'-phosphate + CO2 (R03269, EC 4.1.1.36). Catalysed by phosphopantothenoylcysteine decarboxylase / phosphopantothenate---cysteine ligase: coaBC.
(4) Pantetheine 4'-phosphate => Dephospho-CoA. ATP + Pantetheine 4'-phosphate <=> Diphosphate + Dephospho-CoA (R03035, EC 2.7.7.3). Catalysed by pantetheine-phosphate adenylyltransferase: coaD (MIM_c32250).
(5) Dephospho-CoA => CoA. ATP + Dephospho-CoA <=> ADP + CoA (R00130, EC 2.7.1.24). Catalysed by dephospho-CoA kinase: coaE (MIM_c09210).

Reaction sequence 7
(1) Pimeloyl-[acyl-carrier protein] => 8-Amino-7-oxononanoate. Pimeloyl-[acyl-carrier protein] + L-Alanine <=> 8-Amino-7-oxononanoate + Acyl-carrier protein + CO2 (R10124, EC 2.3.1.47). Catalysed by 8-amino-7-oxononanoate synthase: MIM_c12970.
(2) New starting compound: Pimeloyl-CoA => 8-Amino-7-oxononanoate. Pimeloyl-CoA + L-Alanine <=> 8-Amino-7-oxononanoate + CoA + CO2 (R03210, EC 2.3.1.47). Catalysed by 8-amino-7-oxononanoate synthase: MIM_c12970.
(3) 8-Amino-7-oxononanoate => 7,8-Diaminononanoate. S-Adenosyl-L-methionine + 8-Amino-7-oxononanoate <=> S-Adenosyl-4-methylthio-2-oxobutanoate + 7,8-Diaminononanoate (R03231, EC 2.6.1.62). Catalysed by adenosylmethionine---8-amino-7-oxononanoate aminotransferase: bioA (MIM_c12990).
(4) 7,8-Diaminononanoate => Dethiobiotin. ATP + 7,8-Diaminononanoate + CO2 <=> ADP + Orthophosphate + Dethiobiotin (R03182, EC 6.3.3.3). Catalysed by dethiobiotin synthetase: bioD (MIM_c12980).
(5) Dethiobiotin => Biotin. Dethiobiotin + Sulfur donor + 2 S-Adenosyl-L-methionine + 2 e- + 2 H+ <=> Biotin + 2 L-Methionine + 2 5'-Deoxyadenosine (R01078, EC 2.8.1.6). Catalysed by biotin synthase: bioB (MIM_c28390).

Reaction sequence 8
(1) GTP => (8S)-3',8-Cyclo-7,8-dihydroguanosine 5'-triphosphate. GTP + S-Adenosyl-L-methionine + Reduced acceptor <=> (8S)-3',8-Cyclo-7,8-dihydroguanosine 5'-triphosphate + 5'-Deoxyadenosine + L-Methionine + Acceptor (R09394, EC 4.1.99.22). Catalysed by GTP 3',8-cyclase: moaA (MIM_c28510).
(2) (8S)-3',8-Cyclo-7,8-dihydroguanosine 5'-triphosphate => Precursor Z. (8S)-3',8-Cyclo-7,8-dihydroguanosine 5'-triphosphate + H2O <=> Precursor Z + Diphosphate (R11372, EC 4.6.1.17). Catalysed by cyclic pyranopterin monophosphate synthase: moaC (MIM_c28450).
(3) Precursor Z => Molybdopterin. Precursor Z + 2 Thiocarboxy-[sulfur-carrier protein] <=> Molybdopterin + 2 Sulfur-carrier protein (R09395, EC 2.8.1.12). Catalysed by molybdopterin synthase catalytic subunit: moaE (MIM_c28470).
(4) Molybdopterin => Adenylated molybdopterin. ATP + Molybdopterin <=> Diphosphate + Adenylated molybdopterin (R09726, EC 2.7.7.75). Catalysed by molybdopterin adenylyltransferase: moaB (MIM_c28480); molybdopterin adenylyltransferase: mog (MIM_c27740).
(5) Adenylated molybdopterin => Molybdoenzyme molybdenum cofactor. Adenylated molybdopterin + Molybdate <=> Molybdoenzyme molybdenum cofactor + AMP + H2O (R09735, EC 2.10.1.1). Catalysed by molybdopterin molybdotransferase: moeA (MIM_c28490).

Reaction sequence 9
(1) IMP => N6-(1,2-Dicarboxyethyl)-AMP. GTP + IMP + L-Aspartate <=> GDP + Orthophosphate + N6-(1,2-Dicarboxyethyl)-AMP (R01135, EC 6.3.4.4). Catalysed by adenylosuccinate synthase: purA (MIM_c17990).
(2) N6-(1,2-Dicarboxyethyl)-AMP => AMP. N6-(1,2-Dicarboxyethyl)-AMP <=> Fumarate + AMP (R01083, EC 4.3.2.2). Catalysed by adenylosuccinate lyase: purB (MIM_c23160).
(3) AMP => ADP. ATP + AMP <=> 2 ADP (R00127, EC 2.7.4.3). Catalysed by adenylate kinase: adk (MIM_c15800).
(4) ADP => ATP. ATP + NDP <=> ADP + Nucleoside triphosphate (R00331, EC 2.7.4.6). Catalysed by nucleoside-diphosphate kinase: ndk.

Reaction sequence 10
(1) Octanoyl-[acp] => [Lipoyl-carrier protein E2]-N6-octanoyl-L-lysine. Octanoyl-[acp] + Lipoyl-carrier protein E2 <=> [Lipoyl-carrier protein E2]-N6-octanoyl-L-lysine + Acyl-carrier protein (R12427, EC 2.3.1.181). Catalysed by lipoyl(octanoyl) transferase: lipB (MIM_c06780).
(2) [Lipoyl-carrier protein E2]-N6-octanoyl-L-lysine => Enzyme N6-(dihydrolipoyl)lysine. [Lipoyl-carrier protein E2]-N6-octanoyl-L-lysine + [Fe-S] cluster scaffold protein carrying a [4Fe-4S]2+ cluster + 2 S-Adenosyl-L-methionine + 2 Reduced [2Fe-2S] ferredoxin + 8 H+ <=> Enzyme N6-(dihydrolipoyl)lysine + [Fe-S] cluster scaffold protein + 2 Hydrogen sulfide + 4 Fe2+ + 2 L-Methionine + 2 5'-Deoxyadenosine + 2 Oxidized [2Fe-2S] ferredoxin (R12423, EC 2.8.1.8). Catalysed by lipoyl synthase: lipA (MIM_c06790).
(3) From the substrate of step 1: Octanoyl-[acp] => [Glycine cleavage system H]-N6-octanoyl-L-lysine. Octanoyl-[acp] + Glycine cleavage system H <=> [Glycine cleavage system H]-N6-octanoyl-L-lysine + Acyl-carrier protein (R12428, EC 2.3.1.181). Catalysed by lipoyl(octanoyl) transferase: lipB.
(4) [Glycine cleavage system H]-N6-octanoyl-L-lysine => Dihydrolipoylprotein. [Glycine cleavage system H]-N6-octanoyl-L-lysine + [Fe-S] cluster scaffold protein carrying a [4Fe-4S]2+ cluster + 2 S-Adenosyl-L-methionine + 2 Reduced [2Fe-2S] ferredoxin + 8 H+ <=> Dihydrolipoylprotein + [Fe-S] cluster scaffold protein + 2 Hydrogen sulfide + 4 Fe2+ + 2 L-Methionine + 2 5'-Deoxyadenosine + 2 Oxidized [2Fe-2S] ferredoxin (R12424, EC 2.8.1.8). Catalysed by lipoyl synthase: lipA.

Reaction sequence 11
(1) L-Glutamate => gamma-L-Glutamyl-L-cysteine. ATP + L-Glutamate + L-Cysteine <=> ADP + Orthophosphate + gamma-L-Glutamyl-L-cysteine (R00894, EC 6.3.2.2). Catalysed by glutamate---cysteine ligase: gshA (MIM_c08820).
(2) gamma-L-Glutamyl-L-cysteine => Glutathione. ATP + gamma-L-Glutamyl-L-cysteine + Glycine <=> ADP + Orthophosphate + Glutathione (R00497, EC 6.3.2.3). Catalysed by glutathione synthase: gshB (MIM_c21930).

Reaction sequence 12 (genes listed for only part of it)
(1) Malonyl-[acyl-carrier protein] => Malonyl-[acp] methyl ester. S-Adenosyl-L-methionine + Malonyl-[acyl-carrier protein] <=> S-Adenosyl-L-homocysteine + Malonyl-[acp] methyl ester (R09543, EC 2.1.1.197). Catalysed by malonyl-CoA O-methyltransferase: MIM_c07340.
(2) Malonyl-[acp] methyl ester => 3-Ketoglutaryl-[acp] methyl ester. Malonyl-[acp] methyl ester + Malonyl-[acyl-carrier protein] <=> 3-Ketoglutaryl-[acp] methyl ester + CO2 + Acyl-carrier protein (R10115, EC 2.3.1.179, 2.3.1.41). Catalysed by 3-oxoacyl-[acyl-carrier-protein] synthase I: MIM_c40470; 3-oxoacyl-[acyl-carrier-protein] synthase II: fabF1 (MIM_c23890), fabF2 (MIM_c33350), fabF3 (MIM_c40500).
(3) 3-Ketoglutaryl-[acp] methyl ester => 3-Hydroxyglutaryl-[acp] methyl ester. 3-Ketoglutaryl-[acp] methyl ester + NADPH + H+ <=> 3-Hydroxyglutaryl-[acp] methyl ester + NADP+ (R10116, EC 1.1.1.100). Catalysed by 3-oxoacyl-[acyl-carrier protein] reductase: MIM_c00490, MIM_c02080, MIM_c09930, MIM_c13870, MIM_c17470, fabG1 (MIM_c23910), MIM_c26530, MIM_c33030, MIM_c33420, MIM_c35330, fabG2 (MIM_c40490).
(4) 3-Hydroxyglutaryl-[acp] methyl ester => Enoylglutaryl-[acp] methyl ester. 3-Hydroxyglutaryl-[acp] methyl ester <=> Enoylglutaryl-[acp] methyl ester + H2O (R10117, EC 4.2.1.59). Catalysed by 3-hydroxyacyl-[acyl-carrier-protein] dehydratase: fabZ (MIM_c19440).
(5) Enoylglutaryl-[acp] methyl ester => Glutaryl-[acp] methyl ester. Enoylglutaryl-[acp] methyl ester + NADPH + H+ <=> Glutaryl-[acp] methyl ester + NADP+ (R10118, EC 1.3.1.10). Catalysed by enoyl-[acyl-carrier protein] reductase I: fabI (MIM_c28670).
(6) Glutaryl-[acp] methyl ester => 3-Ketopimeloyl-[acp] methyl ester. Glutaryl-[acp] methyl ester + Malonyl-[acyl-carrier protein] <=> 3-Ketopimeloyl-[acp] methyl ester + CO2 + Acyl-carrier protein (R10119, EC 2.3.1.179, 2.3.1.41). Catalysed by 3-oxoacyl-[acyl-carrier-protein] synthase I: MIM_c40470; 3-oxoacyl-[acyl-carrier-protein] synthase II: fabF1, fabF2, fabF3.
(7) 3-Ketopimeloyl-[acp] methyl ester => 3-Hydroxypimeloyl-[acp] methyl ester. 3-Ketopimeloyl-[acp] methyl ester + NADPH + H+ <=> 3-Hydroxypimeloyl-[acp] methyl ester + NADP+ (R10120, EC 1.1.1.100). Catalysed by 3-oxoacyl-[acyl-carrier protein] reductase: MIM_c00490, MIM_c02080, MIM_c09930, MIM_c13870, MIM_c17470, fabG1, MIM_c26530, MIM_c33030, MIM_c33420, MIM_c35330, fabG2.
(8) 3-Hydroxypimeloyl-[acp] methyl ester => Enoylpimeloyl-[acp] methyl ester. 3-Hydroxypimeloyl-[acp] methyl ester <=> Enoylpimeloyl-[acp] methyl ester + H2O (R10121, EC 4.2.1.59). Catalysed by 3-hydroxyacyl-[acyl-carrier-protein] dehydratase: fabZ.
(9) Enoylpimeloyl-[acp] methyl ester => Pimeloyl-[acyl-carrier protein] methyl ester. Enoylpimeloyl-[acp] methyl ester + NADPH + H+ <=> Pimeloyl-[acyl-carrier protein] methyl ester + NADP+ (R10122, EC 1.3.1.10). Catalysed by enoyl-[acyl-carrier protein] reductase I: fabI.
(10) Pimeloyl-[acyl-carrier protein] methyl ester => Pimeloyl-[acyl-carrier protein]. Reaction R09725. No gene is listed for this step.

Reaction sequence 13 (genes listed for only part of it)
(1) GTP => 2,5-Diamino-6-(5-phospho-D-ribosylamino)pyrimidin-4(3H)-one. GTP + 4 H2O <=> Formate + 2,5-Diamino-6-(5-phospho-D-ribosylamino)pyrimidin-4(3H)-one + 2 Orthophosphate (R00425, EC 3.5.4.25). Catalysed by 3,4-dihydroxy 2-butanone 4-phosphate synthase / GTP cyclohydrolase II: ribBA (MIM_c32130).
(2) 2,5-Diamino-6-(5-phospho-D-ribosylamino)pyrimidin-4(3H)-one => 5-Amino-6-(5'-phosphoribosylamino)uracil. 2,5-Diamino-6-(5-phospho-D-ribosylamino)pyrimidin-4(3H)-one + H2O <=> 5-Amino-6-(5'-phosphoribosylamino)uracil + Ammonia (R03459, EC 3.5.4.26). Catalysed by diaminohydroxyphosphoribosylaminopyrimidine deaminase / 5-amino-6-(5-phosphoribosylamino)uracil reductase: ribD (MIM_c29200).
(3) 5-Amino-6-(5'-phosphoribosylamino)uracil => 5-Amino-6-(5'-phospho-D-ribitylamino)uracil. 5-Amino-6-(5'-phospho-D-ribitylamino)uracil + NADP+ <=> 5-Amino-6-(5'-phosphoribosylamino)uracil + NADPH + H+ (R03458, EC 1.1.1.193). Catalysed by diaminohydroxyphosphoribosylaminopyrimidine deaminase / 5-amino-6-(5-phosphoribosylamino)uracil reductase: ribD.
(4) 5-Amino-6-(5'-phospho-D-ribitylamino)uracil => 5-Amino-6-(1-D-ribitylamino)uracil. Reaction R07280. No gene is listed for this step.
(5) New starting compound: D-Ribulose 5-phosphate => L-3,4-Dihydroxybutan-2-one 4-phosphate. D-Ribulose 5-phosphate <=> L-3,4-Dihydroxybutan-2-one 4-phosphate + Formate (R07281, EC 4.1.99.12). Catalysed by 3,4-dihydroxy 2-butanone 4-phosphate synthase / GTP cyclohydrolase II: ribBA.
(6) 5-Amino-6-(1-D-ribitylamino)uracil + L-3,4-Dihydroxybutan-2-one 4-phosphate => 6,7-Dimethyl-8-(D-ribityl)lumazine. 5-Amino-6-(1-D-ribitylamino)uracil + L-3,4-Dihydroxybutan-2-one 4-phosphate <=> 6,7-Dimethyl-8-(D-ribityl)lumazine + 2 H2O + Orthophosphate (R04457, EC 2.5.1.78). Catalysed by 6,7-dimethyl-8-ribityllumazine synthase: ribH1 (MIM_c22550), ribH2 (MIM_c32120).
(7) 6,7-Dimethyl-8-(D-ribityl)lumazine => Riboflavin. 2 6,7-Dimethyl-8-(D-ribityl)lumazine <=> Riboflavin + 5-Amino-6-(1-D-ribitylamino)uracil (R00066, EC 2.5.1.9). Catalysed by riboflavin synthase: ribE (MIM_c29190).

Name of this pathway: Biosynthesis of cofactors - Advenella mimigardefordensis
KEGG pathway amim01240
Class: Pathway map
